One subsystem of M2_S150.asm1 (Gibbons-Lab/2023_cdiff_venturelli), a genome-scale metabolic model of an organism or community that the file does not name: 16 reactions and 16 genes.
The model file names no subsystems; reactions are grouped by the subsystem or pathway that their identifiers have in BiGG, VMH, KEGG or MetaCyc, so a group may be only a fragment of its pathway.

1. IBHH
   2 methylbutyraldehyde + NADH <=> H+ + Isobutanol + NAD+  (cytosol)
   Genes: M2_S150_k141_109_167 or M2_S150_k141_16_155

2. 3-isopropylmalate dehydrogenase, EC 1.1.1.85
   3-Carboxy-2-hydroxy-4-methylpentanoate + NAD+ => 3-Carboxy-4-methyl-2-oxopentanoate + H+ + NADH  (cytosol)
   Genes: M2_S150_k141_130_43 or M2_S150_k141_13_43
   Rhea 10892, 10893; KEGG R04426; MetaNetX MNXR100878

3. 2-Oxo-4-methyl-3-carboxypentanoate decarboxylation, EC 1.1.1.85
   3-Carboxy-4-methyl-2-oxopentanoate + H+ => 4-Methyl-2-oxopentanoate + CO2  (cytosol)
   Genes: M2_S150_k141_130_43 or M2_S150_k141_13_43 (can also be spontaneous)
   Rhea 25078, 25079; KEGG R01652; MetaNetX MNXR102180

4. Leucine transaminase, EC 2.6.1.42, 2.6.1.6, 2.6.1.67
   2-Oxoglutarate + L-Leucine <=> 4-Methyl-2-oxopentanoate + L-Glutamate  (cytosol)
   Genes: M2_S150_k141_104_140
   Rhea 18321, 18322; KEGG R01090; MetaNetX MNXR96229

5. Valine transaminase, EC 2.6.1.42, 2.6.1.6
   2-Oxoglutarate + L-Valine <=> 3-Methyl-2-oxobutanoate + L-Glutamate  (cytosol)
   Genes: M2_S150_k141_104_140
   Rhea 24813, 24814; KEGG R01214; MetaNetX MNXR96230

6. 2-isopropylmalate synthase, EC 2.3.3.13
   3-Methyl-2-oxobutanoate + Acetyl-CoA + H2O => 3-Carboxy-3-hydroxy-4-methylpentanoate + CoA + H+  (cytosol)
   Genes: M2_S150_k141_130_46
   Rhea 21524, 21525; KEGG R01213; MetaNetX MNXR100879

7. 2-isopropylmalate hydratase, EC 4.2.1.33
   2-Isopropylmaleate + H2O <=> 3-Carboxy-3-hydroxy-4-methylpentanoate  (cytosol)
   Genes: M2_S150_k141_130_44 and M2_S150_k141_130_45
   Rhea 16293, 16294; KEGG R03968; MetaNetX MNXR100826

8. Valine-pyruvate aminotransferase, EC 2.6.1.66
   3-Methyl-2-oxobutanoate + L-Alanine <=> Pyruvate + L-Valine  (cytosol)
   Genes: M2_S150_k141_68_77
   Rhea 22912, 22913; KEGG R01215; MetaNetX MNXR105217

9. 2-aceto-2-hydroxybutanoate synthase, EC 2.2.1.6
   2-Oxobutanoate + H+ + Pyruvate => (S)-2-Aceto-2-hydroxybutanoate + CO2  (cytosol)
   Genes: M2_S150_k141_121_232
   Rhea 27654, 27655; KEGG R08648; MetaNetX MNXR95260

10. Ketol-acid reductoisomerase (2-Acetolactate), EC 1.1.1.86
   (S)-2-Aceto-2-hydroxybutanoate + H+ + NADPH <=> (R)-2,3-Dihydroxy-3-methylpentanoate + NADP+  (cytosol)
   Genes: M2_S150_k141_121_233
   Rhea 13493, 13494; MetaNetX MNXR100902

11. Dihydroxy-acid dehydratase (2,3-dihydroxy-3-methylpentanoate), EC 4.2.1.9
   (R)-2,3-Dihydroxy-3-methylpentanoate => (S)-3-Methyl-2-oxopentanoate + H2O  (cytosol)
   Genes: M2_S150_k141_92_262
   Rhea 27694, 27695; KEGG R05070; MetaNetX MNXR97359

12. Acetolactate synthase, EC 2.2.1.6
   H+ + 2 Pyruvate => (S)-2-Acetolactate + CO2  (cytosol)
   Genes: M2_S150_k141_121_232
   Rhea 25249, 25250; KEGG R00226; MetaNetX MNXR95271

13. 3-isopropylmalate dehydratase, EC 4.2.1.33
   3-Carboxy-2-hydroxy-4-methylpentanoate <=> 2-Isopropylmaleate + H2O  (cytosol)
   Genes: M2_S150_k141_130_44 and M2_S150_k141_130_45
   Rhea 10676, 10677; KEGG R04001; MetaNetX MNXR100827

14. MB2CFO
   FAD + 2-methylbutanoyl-CoA => Trans-2-Methylbut-2-enoyl-CoA + FADH2 + 4 H+  (cytosol)
   Genes: M2_S150_k141_109_135 or M2_S150_k141_71_19

15. Methylmalonate semialdehyde dehydrogenase, EC 1.2.1.27
   2-Methyl-3-oxopropanoate + CoA + NAD+ => CO2 + NADH + Propanoyl-CoA  (cytosol)
   Genes: M2_S150_k141_11_27
   KEGG R00922; MetaNetX MNXR101662

16. L-threonine deaminase, EC 4.3.1.19
   L-Threonine => 2-Oxobutanoate + Ammonium  (cytosol)
   Genes: M2_S150_k141_114_206
   Rhea 22108, 22109; KEGG R00996; MetaNetX MNXR104714

Genes: M2_S150_k141_121_232, M2_S150_k141_92_262, M2_S150_k141_109_167, M2_S150_k141_16_155, M2_S150_k141_130_43, M2_S150_k141_13_43, M2_S150_k141_130_44, M2_S150_k141_130_45, M2_S150_k141_130_46, M2_S150_k141_121_233, M2_S150_k141_104_140, M2_S150_k141_109_135, M2_S150_k141_71_19, M2_S150_k141_11_27, M2_S150_k141_114_206, M2_S150_k141_68_77

Subsystem: Valine, leucine, and isoleucine metabolism